One subsystem of 1744.0 (lanl/friendlyNets), a genome-scale metabolic model of Propionibacterium freudenreichii: 9 reactions and 5 genes.
The model file names no subsystems; reactions are grouped by the subsystem or pathway that their identifiers have in BiGG, VMH, KEGG or MetaCyc, so a group may be only a fragment of its pathway.

reaction | equation | compartment | EC | gene rule | PMID
D-ribulose 5-phosphate formate-lyase (L-3,4-dihydroxybutan-2-one 4-phosphate-forming) | D-Ribulose5-phosphate -> Formate + 3-4-dihydroxy-2-butanone4-phosphate + H+ | cytosol | 4.1.99.12 | WP_013161981.1 | -
5-amino-6-(D-ribitylamino)uracil butanedionetransferase | 4--1-D-Ribitylamino-5-aminouracil + 3-4-dihydroxy-2-butanone4-phosphate -> 6-7-Dimethyl-8--1-D-ribityllumazine + 2 H2O + Phosphate + H+ | cytosol | 2.5.1.78 | WP_036943453.1 | -
6,7-Dimethyl-8-(1-D-ribityl)lumazine:6,7-dimethyl-8-(1-D-ribityl)lumazine 2,3-butanediyltransferase | H+ + 2 6-7-Dimethyl-8--1-D-ribityllumazine -> Riboflavin + 4--1-D-Ribitylamino-5-aminouracil | cytosol | 2.5.1.9 | WP_269889599.1 | -
ATP:riboflavin 5'-phosphotransferase | Riboflavin + ATP -> FMN + ADP + H+ | cytosol | 2.7.1.26 | WP_013161326.1 | -
ATP:FMN adenylyltransferase | ATP + FMN -> PPi + FAD | cytosol | 2.7.7.2 | WP_013161326.1 | -
GTP 7,8-8,9-dihydrolase (diphosphate-forming) | 3 H2O + GTP -> 2,5-Diamino-6-(5'-phosphoribosylamino)-4-pyrimidineone + PPi + Formate + 3 H+ | cytosol | 3.5.4.25 | WP_013161981.1 | -
2,5-Diamino-6-hydroxy-4-(5-phosphoribosylamino)-pyrimidine 2-aminohydrolase | H2O + H+ + 2,5-Diamino-6-(5'-phosphoribosylamino)-4-pyrimidineone -> 5-Amino-6--5-phosphoribosylaminouracil + NH3 | cytosol | 3.5.4.26 | WP_013161983.1 | -
5-amino-6-(5-phosphoribitylamino)uracil:NADP+ 1'-oxidoreductase | 5-Amino-6--5-phosphoribitylaminouracil + NADP <-> NADPH + H+ + 5-Amino-6--5-phosphoribosylaminouracil | cytosol | 1.1.1.193 | WP_013161983.1 | -
2,5-diamino-6-ribitylamino-4(3H)-pyrimidinone 5'-phosphate deaminase | 2,5-diamino-6-ribitylamino-4(3H)-pyrimidinone 5'-phosphate + H2O + H+ -> NH3 + 5-Amino-6--5-phosphoribitylaminouracil | cytosol | 3.5.4.- | WP_013161983.1 | -

Genes: WP_013161981.1, WP_013161326.1, WP_036943453.1, WP_269889599.1, WP_013161983.1

Subsystem: Riboflavin metabolism